One subsystem of AGORA2 Gardnerella vaginalis 14019 MetR, a genome-scale metabolic model of Gardnerella vaginalis 14019 MetR, version 2.01: 10 reactions.
Reactions are grouped by the subsystem they have in other AGORA2 strains.

- Glyceraldehyde 3-phosphate + H+ + Pyruvate -> CO2 + 1-deoxy-D-xylulose 5-phosphate in the cytoplasm. 1-deoxy-D-xylulose 5-phosphate synthase (EC 4.1.3.37), no gene assigned.
- 1-deoxy-D-xylulose 5-phosphate + H+ + NADPH -> 2-C-methyl-D-erythritol 4-phosphate + NADP+ in the cytoplasm. 1-deoxy-D-xylulose reductoisomerase (EC 1.1.1.267), no gene assigned.
- 2-C-methyl-D-erythritol 4-phosphate + CTP + H+ -> 4-(cytidine 5-diphospho)-2-C-methyl-D-erythritol + Diphosphate in the cytoplasm. 2-C-methyl-D-erythritol 4-phosphate cytidylyltransferase (EC 2.7.7.60), no gene assigned.
- 4-(cytidine 5-diphospho)-2-C-methyl-D-erythritol + ATP -> 2-phospho-4-(cytidine 5-diphospho)-2-C-methyl-D-erythritol + ADP + H+ in the cytoplasm. 4-(cytidine 5-diphospho)-2-C-methyl-D-erythritol kinase (EC 2.7.1.148), no gene assigned.
- 2-phospho-4-(cytidine 5-diphospho)-2-C-methyl-D-erythritol -> 2-C-methyl-D-erythritol 2,4-cyclodiphosphate + CMP in the cytoplasm. 2-C-methyl-D-erythritol 2,4-cyclodiphosphate synthase (EC 4.6.1.12), no gene assigned.
- 2-C-methyl-D-erythritol 2,4-cyclodiphosphate + NADH -> 1-hydroxy-2-methyl-2-(E)-butenyl 4-diphosphate + H2O + NAD+ in the cytoplasm. 2C-methyl-D-erythritol 2,4 cyclodiphosphate dehydratase (EC 1.17.7.1), no gene assigned.
- 1-hydroxy-2-methyl-2-(E)-butenyl 4-diphosphate + H+ + NADH -> Dimethylallyl diphosphate + H2O + NAD+ in the cytoplasm. 1-hydroxy-2-methyl-2-(E)-butenyl 4-diphosphate reductase (dmpp) (EC 1.17.1.2), no gene assigned.
- Farnesyl diphosphate + 3 Isopentenyl diphosphate -> all-trans-Hexaprenyl diphosphate + 3 Diphosphate in the cytoplasm. Hexaprenyl-pyrophosphate-synthase (EC 2.5.1.83), no gene assigned.
- all-trans-Hexaprenyl diphosphate + Isopentenyl diphosphate -> all-trans-Heptaprenyl diphosphate + Diphosphate in the cytoplasm. trans-hexaprenyltranstransferase (EC 2.5.1.30), no gene assigned.
- all-trans-Heptaprenyl diphosphate + Isopentenyl diphosphate -> all-trans-Octaprenyl diphosphate + Diphosphate in the cytoplasm. all-trans-Heptaprenyltransferase (EC 2.5.1.90), no gene assigned.

Subsystem: Terpenoid backbone biosynthesis